One subsystem of Escherichia coli K12 SEED model (ModelSEED/ProjectNotebooks), a genome-scale metabolic model of Escherichia coli K-12: 3 reactions and 6 genes.
The model file names no subsystems; reactions are grouped by the subsystem or pathway that their identifiers have in BiGG, VMH, KEGG or MetaCyc, so a group may be only a fragment of its pathway.

1. Carbonic acid hydro-lyase, EC 4.2.1.1
   H+ + H2CO3 <=> H2O + CO2  (cytosol)
   Genes: (peg.336) or (peg.126)

2. Nitrous-oxide:(acceptor) oxidoreductase (NO-forming), EC 1.7.99.7
   NADH + 2 H+ + 2 NO => H2O + NAD + Nitrous oxide  (cytosol)
   Genes: peg.2665 and peg.2666

3. ammonium-hydroxide:NADP+ oxidoreductase, EC 1.7.1.4
   3 NADH + 5 H+ + Nitrite => 2 H2O + 3 NAD + NH3  (cytosol)
   Genes: peg.3300 and peg.3301

Genes: peg.336, peg.126, peg.2665, peg.2666, peg.3300, peg.3301

Subsystem: Nitrogen metabolism